Pathway: Chlorocyclohexane and chlorobenzene degradation - Escherichia coli O157:H7 EDL933 (EHEC)
KEGG pathway ece00361
Organism: Escherichia coli O157:H7 EDL933 (EHEC) (Prokaryotes > Bacteria > Enterobacteria > Escherichia)
Genes are placed on KEGG's reference pathway by orthology. The organism may not use every step.
Class: Metabolism > Xenobiotics biodegradation and metabolism

[Reactions]
- 2,5-Dichloro-carboxymethylenebut-2-en-4-olide => 2,5-Dichloro-4-oxohex-2-enedioate. 2,5-Dichloro-carboxymethylenebut-2-en-4-olide + H2O <=> 2,5-Dichloro-4-oxohex-2-enedioate (R06835, EC 3.1.1.45). Catalysed by carboxymethylenebutenolidase: Z5352, Z4353.
- cis-2-Chloro-4-carboxymethylenebut-2-en-1,4-olide => 2-Chloromaleylacetate. cis-2-Chloro-4-carboxymethylenebut-2-en-1,4-olide + H2O <=> 2-Chloromaleylacetate (R05511, EC 3.1.1.45). Catalysed by carboxymethylenebutenolidase: Z5352, Z4353.
- trans-4-Carboxymethylenebut-2-en-4-olide => 2-Maleylacetate. trans-4-Carboxymethylenebut-2-en-4-olide + H2O <=> 2-Maleylacetate (R06838, EC 3.1.1.45). Catalysed by carboxymethylenebutenolidase: Z5352, Z4353.
- cis-4-Carboxymethylenebut-2-en-4-olide => 2-Maleylacetate. cis-4-Carboxymethylenebut-2-en-4-olide + H2O <=> 2-Maleylacetate (R03893, EC 3.1.1.45). Catalysed by carboxymethylenebutenolidase: Z5352, Z4353.
- Protoanemonin => cis-Acetylacrylate. Protoanemonin + H2O <=> cis-Acetylacrylate (R05510, EC 3.1.1.45). Catalysed by carboxymethylenebutenolidase: Z5352, Z4353.
- 2,3,5-Trichlorodienelactone => 2,3,5-Trichloromaleylacetate. 2,3,5-Trichlorodienelactone + H2O <=> 2,3,5-Trichloromaleylacetate (R09136, EC 3.1.1.45). Catalysed by carboxymethylenebutenolidase: Z5352, Z4353.
